Bacteroides_ovatus_MODEL (pavan-kumar-s/community_modelling): Histidine metabolism
Organism: Bacteroides ovatus
14 reactions and 13 genes.
The model file names no subsystems; reactions are grouped by the subsystem or pathway that their identifiers have in BiGG, VMH, KEGG or MetaCyc, so a group may be only a fragment of its pathway.

reaction | equation | compartment | EC | gene rule | PMID
rxn02320_c0: 5-Amino-2-oxopentanoate:2-oxoglutarate aminotransferase | 2-Oxoglutarate + L-histidinol-phosphate ⇌ L-Glutamate + imidazole acetol-phosphate | cytosol | 2.6.1.9 | Bacteroides_ovatus.CDS.1598 and Bacteroides_ovatus.CDS.618 | -
rxn01641_c0: 5-Formiminotetrahydrofolate:L-glutamate N-formiminotransferase | L-Glutamate + 5-Formiminotetrahydrofolate ⇌ Tetrahydrofolate + N-Formimino-L-glutamate | cytosol | 2.1.2.5 | Bacteroides_ovatus.CDS.4835 or Bacteroides_ovatus.CDS.4835 | -
rxn00789_c0: 1-(5-phospho-D-ribosyl)-ATP:diphosphate phospho-alpha-D-ribosyl-transferase | ATP + PRPP → PPi + H+ + Phosphoribosyl-ATP | cytosol | 2.4.2.17 | Bacteroides_ovatus.CDS.1600 | -
rxn02834_c0: Phosphoribosyl-ATP pyrophosphohydrolase | H2O + Phosphoribosyl-ATP → PPi + 2 H+ + Phosphoribosyl-AMP | cytosol | 3.6.1.31 | Bacteroides_ovatus.CDS.4081 | -
rxn02835_c0: 1-(5-phospho-D-ribosyl)-AMP 1,6-hydrolase | H2O + Phosphoribosyl-AMP ⇌ phosphoribosylformiminoaicar-phosphate | cytosol | 3.5.4.19 | Bacteroides_ovatus.CDS.4081 | -
rxn03175_c0: N-(5'-Phospho-D-ribosylformimino)-5-amino-1- (5''-phospho-D-ribosyl)-4-imidazolecarboxamide ketol-isomerase | H+ + phosphoribosylformiminoaicar-phosphate ⇌ phosphoribulosylformimino-AICAR-phosphate | cytosol | 5.3.1.16 | Bacteroides_ovatus.CDS.4079 | -
rxn03135_c0: Imidazole-glycerol-3-phosphate synthase | L-Glutamine + phosphoribulosylformimino-AICAR-phosphate → L-Glutamate + 2 H+ + D-erythro-imidazol-glycerol-phosphate + AICAR | cytosol | 4.1.3.-, 2.4.2.-, 4.3.2.10 | Bacteroides_ovatus.CDS.4078 or Bacteroides_ovatus.CDS.4080 | -
rxn02473_c0: D-erythro-1-(Imidazol-4-yl)glycerol 3-phosphate hydro-lyase | D-erythro-imidazol-glycerol-phosphate → H2O + imidazole acetol-phosphate | cytosol | 4.2.1.19 | Bacteroides_ovatus.CDS.1597 | -
rxn02160_c0: L-Histidinol-phosphate phosphohydrolase | H2O + L-histidinol-phosphate → Phosphate + L-Histidinol | cytosol | 3.1.3.15 | Bacteroides_ovatus.CDS.1597 | -
rxn02159_c0: L-Histidinol:NAD+ oxidoreductase | NAD + L-Histidinol ⇌ NADH + H+ + L-Histidinal | cytosol | 1.1.1.23 | Bacteroides_ovatus.CDS.1599 | -
rxn00863_c0: L-Histidinal:NAD+ oxidoreductase | H2O + NAD + L-Histidinal → NADH + 2 H+ + L-Histidine | cytosol | 1.1.1.23 | Bacteroides_ovatus.CDS.1599 | -
rxn00867_c0: L-histidine ammonia-lyase (urocanate-forming) | L-Histidine → NH3 + Urocanate | cytosol | 4.3.1.3 | Bacteroides_ovatus.CDS.4838 | -
rxn02085_c0: 4,5-Dihydro-4-oxo-5-imidazolepropanoate hydro-lyase | H+ + 4-Imidazolone-5-propanoate ⇌ H2O + Urocanate | cytosol | 4.2.1.49 | Bacteroides_ovatus.CDS.4834 | -
rxn01642_c0: 4-imidazolone-5-propanoate amidohydrolase | H2O + H+ + 4-Imidazolone-5-propanoate → N-Formimino-L-glutamate | cytosol | 3.5.2.7 | Bacteroides_ovatus.CDS.4836 | -